Metabolic pathways - Saccharolobus solfataricus SULA (part 4 of 5)
KEGG pathway ssoa01100
Organism: Saccharolobus solfataricus SULA (Prokaryotes > Archaea > Thermoproteota > Saccharolobus)
Genes are placed on KEGG's reference pathway by orthology. The organism may not use every step.

[Further reactions]
- 3-Oxo-OPC8-CoA <=> OPC6-CoA. OPC6-CoA + Acetyl-CoA <=> CoA + 3-Oxo-OPC8-CoA (R07891, EC 2.3.1.16). Catalysed by acetyl-CoA acyltransferase: SULA_0299, SULA_0499, SULA_1635.
- 3-Oxo-OPC6-CoA <=> OPC4-CoA. OPC4-CoA + Acetyl-CoA <=> CoA + 3-Oxo-OPC6-CoA (R07895, EC 2.3.1.16). Catalysed by acetyl-CoA acyltransferase: SULA_0299, SULA_0499, SULA_1635.
- 3-Oxo-OPC4-CoA <=> (+)-7-Isojasmonic acid CoA. (+)-7-Isojasmonic acid CoA + Acetyl-CoA <=> CoA + 3-Oxo-OPC4-CoA (R07899, EC 2.3.1.16). Catalysed by acetyl-CoA acyltransferase: SULA_0299, SULA_0499, SULA_1635.
- Dolichyl phosphate <=> N-Acetyl-D-glucosaminyldiphosphodolichol. UDP-N-acetyl-alpha-D-glucosamine + Dolichyl phosphate <=> UMP + N-Acetyl-D-glucosaminyldiphosphodolichol (R05969, EC 2.7.8.15). Catalysed by UDP-N-acetylglucosamine--dolichyl-phosphate N-acetylglucosaminephosphotransferase: SULA_1078.
- (R)-3-Hydroxybutanoyl-CoA <=> Crotonoyl-CoA. (R)-3-Hydroxybutanoyl-CoA <=> Crotonoyl-CoA + H2O (R03027, EC 4.2.1.55). Catalysed by 3-hydroxybutyryl-CoA dehydratase: SULA_2154.
- (2S)-Ethylmalonyl-CoA <=> (2R)-Ethylmalonyl-CoA (R09979, EC 5.1.99.1). Catalysed by methylmalonyl-CoA/ethylmalonyl-CoA epimerase: mce.
- 2-Oxoglutarate <=> L-Glutamate. L-Glutamate + NADP+ + H2O <=> 2-Oxoglutarate + Ammonia + NADPH + H+ (R00248, EC 1.4.1.3). Catalysed by glutamate dehydrogenase (NAD(P)+): SULA_2328, SULA_2726, SULA_2758.
- D-Erythrose 4-phosphate + Glycerone phosphate <=> Sedoheptulose 1,7-bisphosphate. Sedoheptulose 1,7-bisphosphate <=> Glycerone phosphate + D-Erythrose 4-phosphate (R01829, EC 4.1.2.13). Catalysed by fructose-bisphosphate aldolase, class I: SULA_0995.
- 6-(Hydroxymethyl)-7,8-dihydropterin <=> 6-Hydroxymethyl-7,8-dihydropterin diphosphate. ATP + 6-(Hydroxymethyl)-7,8-dihydropterin <=> AMP + 6-Hydroxymethyl-7,8-dihydropterin diphosphate (R03503, EC 2.7.6.3). Catalysed by 2-amino-4-hydroxy-6-hydroxymethyldihydropteridine diphosphokinase: SULA_0207.
- 5'-Methylthioadenosine <=> S-Methyl-5-thio-D-ribose 1-phosphate. 5'-Methylthioadenosine + Orthophosphate <=> Adenine + S-Methyl-5-thio-D-ribose 1-phosphate (R01402, EC 2.4.2.28). Catalysed by 5'-methylthioadenosine phosphorylase: SULA_0147, SULA_0509.
- S-Methyl-5-thio-D-ribose 1-phosphate <=> S-Methyl-5-thio-D-ribulose 1-phosphate (R04420, EC 5.3.1.23). Catalysed by methylthioribose-1-phosphate isomerase: SULA_0762.
- L-2-Aminoadipate <=> 2-Oxoadipate. L-2-Aminoadipate + 2-Oxoglutarate <=> 2-Oxoadipate + L-Glutamate (R01939, EC 2.6.1.39). Catalysed by 2-aminoadipate transaminase: SULA_1119.
- alpha-D-Glucose 6-phosphate <=> beta-D-Glucose 6-phosphate (R02739, EC 5.3.1.9). Catalysed by glucose/mannose-6-phosphate isomerase: SULA_0094.
- L-Glutamate <=> L-Glutamyl-tRNA(Glu). tRNA(Glu) + L-Glutamate + ATP <=> L-Glutamyl-tRNA(Glu) + Diphosphate + AMP (R05578, EC 6.1.1.17). Catalysed by glutamyl-tRNA synthetase: SULA_1107.
- 2-Phosphoglycolate <=> Glycolate. 2-Phosphoglycolate + H2O <=> Glycolate + Orthophosphate (R01334, EC 3.1.3.18). Catalysed by phosphoglycolate phosphatase: SULA_1108.
- Glycolate + Oxygen <=> Glyoxylate + Hydrogen peroxide (R00475, EC 1.1.3.15). Catalysed by glycolate dehydrogenase FAD-linked subunit: SULA_0936, SULA_2213.
- Glyoxylate + L-Glutamate <=> 2-Oxoglutarate + Glycine. Glycine + 2-Oxoglutarate <=> Glyoxylate + L-Glutamate (R00372, EC 2.6.1.-). Catalysed by 2-aminoadipate transaminase: SULA_1119.
- Glyoxylate <=> Glycine. L-Alanine + Glyoxylate <=> Pyruvate + Glycine (R00369, EC 2.6.1.-). Catalysed by 2-aminoadipate transaminase: SULA_1119.
- 3-Ketoglutaryl-[acp] methyl ester <=> 3-Hydroxyglutaryl-[acp] methyl ester. 3-Ketoglutaryl-[acp] methyl ester + NADPH + H+ <=> 3-Hydroxyglutaryl-[acp] methyl ester + NADP+ (R10116, EC 1.1.1.100). Catalysed by 3-oxoacyl-[acyl-carrier protein] reductase: SULA_0088, SULA_0302, fabG, SULA_1985.
- 3-Ketopimeloyl-[acp] methyl ester <=> 3-Hydroxypimeloyl-[acp] methyl ester. 3-Ketopimeloyl-[acp] methyl ester + NADPH + H+ <=> 3-Hydroxypimeloyl-[acp] methyl ester + NADP+ (R10120, EC 1.1.1.100). Catalysed by 3-oxoacyl-[acyl-carrier protein] reductase: SULA_0088, SULA_0302, fabG, SULA_1985.
- Adenylyl-[sulfur-carrier protein] <=> Thiocarboxy-[sulfur-carrier protein]. [Enzyme]-S-sulfanylcysteine + Adenylyl-[sulfur-carrier protein] + Reduced acceptor <=> AMP + Thiocarboxy-[sulfur-carrier protein] + [Enzyme]-cysteine + Acceptor (R07461, EC 2.8.1.4). Catalysed by tRNA uracil 4-sulfurtransferase: thiI (SULA_1351).
- Demethylmenaquinol <=> Menaquinol. Demethylmenaquinol + S-Adenosyl-L-methionine <=> Menaquinol + S-Adenosyl-L-homocysteine (R09736, EC 2.1.1.163). Catalysed by demethylmenaquinone methyltransferase / 2-methoxy-6-polyprenyl-1,4-benzoquinol methylase: SULA_2624.
- 4-Hydroxybenzoate + all-trans-Polyprenyl diphosphate <=> 4-Hydroxy-3-polyprenylbenzoate. all-trans-Polyprenyl diphosphate + 4-Hydroxybenzoate <=> 4-Hydroxy-3-polyprenylbenzoate + Diphosphate (R05000, EC 2.5.1.39). Catalysed by 4-hydroxybenzoate polyprenyltransferase: SULA_1138.
- 4-Hydroxy-3-polyprenylbenzoate <=> 2-Polyprenylphenol. 2-Polyprenylphenol + CO2 <=> 4-Hydroxy-3-polyprenylbenzoate (R04985, EC 4.1.1.98). Catalysed by 4-hydroxy-3-polyprenylbenzoate decarboxylase: SULA_1895; flavin prenyltransferase: SULA_1457.
- 2-Methoxy-6-all-trans-polyprenyl-1,4-benzoquinol <=> 5-Methoxy-2-methyl-3-(all-trans-polyprenyl)benzene-1,4-diol. S-Adenosyl-L-methionine + 2-Methoxy-6-all-trans-polyprenyl-1,4-benzoquinol <=> S-Adenosyl-L-homocysteine + 5-Methoxy-2-methyl-3-(all-trans-polyprenyl)benzene-1,4-diol (R09737, EC 2.1.1.201). Catalysed by demethylmenaquinone methyltransferase / 2-methoxy-6-polyprenyl-1,4-benzoquinol methylase: SULA_2624.
- L-Aspartate 4-semialdehyde <=> (2S,4S)-4-Hydroxy-2,3,4,5-tetrahydrodipicolinate. L-Aspartate 4-semialdehyde + Pyruvate <=> (2S,4S)-4-Hydroxy-2,3,4,5-tetrahydrodipicolinate + H2O (R10147, EC 4.3.3.7). Catalysed by 4-hydroxy-tetrahydrodipicolinate synthase: SULA_0086, SULA_0814, SULA_0848.
- beta-D-Glucuronoside <=> D-Glucuronate. H2O + beta-D-Glucuronoside <=> D-Glucuronate + Alcohol (R01478, EC 3.2.1.31). Catalysed by beta-glucuronidase: SULA_0815.
- Xylitol <=> D-Xylulose. Xylitol + NAD+ <=> D-Xylulose + NADH + H+ (R01896, EC 1.1.1.14). Catalysed by L-iditol 2-dehydrogenase: SULA_1003.
- N-Succinyl-LL-2,6-diaminoheptanedioate <=> LL-2,6-Diaminoheptanedioate. N-Succinyl-LL-2,6-diaminoheptanedioate + H2O <=> Succinate + LL-2,6-Diaminoheptanedioate (R02734, EC 3.5.1.18). Catalysed by succinyl-diaminopimelate desuccinylase: SULA_2014, SULA_2401.
- trans-Cinnamate <=> cis-3-(3-Carboxyethenyl)-3,5-cyclohexadiene-1,2-diol. trans-Cinnamate + Oxygen + NADH + H+ <=> cis-3-(3-Carboxyethenyl)-3,5-cyclohexadiene-1,2-diol + NAD+ (R06783, EC 1.14.12.19). Catalysed by 3-phenylpropionate/trans-cinnamate dioxygenase ferredoxin reductase component: SULA_2223.
- (GlcA)2 (GlcNAc)1 (S)1 <=> (GlcA)1 (GlcNAc)1 (S)1. G13040 + H2O <=> G09660 + D-Glucuronate (R07818, EC 3.2.1.31). Catalysed by beta-glucuronidase: SULA_0815.
- 5-Carboxy-2-pentenoyl-CoA <=> (3S)-3-Hydroxyadipyl-CoA. 5-Carboxy-2-pentenoyl-CoA + H2O <=> (3S)-3-Hydroxyadipyl-CoA (R06942, EC 4.2.1.17). Catalysed by enoyl-CoA hydratase: SULA_0428.
- (3S)-3-Hydroxyadipyl-CoA <=> 3-Oxoadipyl-CoA. (3S)-3-Hydroxyadipyl-CoA + NAD+ <=> 3-Oxoadipyl-CoA + NADH + H+ (R06941, EC 1.1.1.157). Catalysed by 3-hydroxybutyryl-CoA dehydrogenase: SULA_0779.
- 3-Oxoadipyl-CoA <=> Succinyl-CoA. Succinyl-CoA + Acetyl-CoA <=> CoA + 3-Oxoadipyl-CoA (R00829, EC 2.3.1.16). Catalysed by acetyl-CoA acyltransferase: SULA_0299, SULA_0499, SULA_1635.
- L-Formylkynurenine <=> L-Kynurenine. L-Formylkynurenine + H2O <=> Formate + L-Kynurenine (R01959, EC 3.5.1.9). Catalysed by arylformamidase: SULA_0847, SULA_2296.
- 3-Methylbutanoyl-CoA <=> 3-Methylcrotonyl-CoA. 3-Methylbutanoyl-CoA + FAD <=> 3-Methylcrotonyl-CoA + FADH2 (R04095, EC 1.3.8.7). Catalysed by acyl-CoA dehydrogenase: SULA_0919.
- 3-Methylglutaconyl-CoA <=> (S)-3-Hydroxy-3-methylglutaryl-CoA. (S)-3-Hydroxy-3-methylglutaryl-CoA <=> 3-Methylglutaconyl-CoA + H2O (R02085, EC 4.2.1.18). Catalysed by methylglutaconyl-CoA hydratase: SULA_1067.
- Oxaloacetate <=> L-Aspartate. L-Aspartate + 2-Oxoglutarate <=> Oxaloacetate + L-Glutamate (R00355, EC 2.6.1.1). Catalysed by aspartate aminotransferase: SULA_1908.
- Coenzyme M 7-mercaptoheptanoylthreonine-phosphate heterodisulfide <=> Coenzyme B + Coenzyme M. Coenzyme B + Coenzyme M + 2 Oxidized ferredoxin <=> Coenzyme M 7-mercaptoheptanoylthreonine-phosphate heterodisulfide + 2 Reduced ferredoxin + 2 H+ (R11931, EC 1.8.7.3). Catalysed by heterodisulfide reductase subunit A2: SULA_2132; heterodisulfide reductase subunit B2: SULA_2131, SULA_2135; heterodisulfide reductase subunit C2: SULA_2130, SULA_2134.
- Coenzyme M 7-mercaptoheptanoylthreonine-phosphate heterodisulfide <=> Coenzyme B + Coenzyme M. Coenzyme B + Coenzyme M + 2 Coenzyme F420 + 2 Reduced ferredoxin + 2 H+ <=> Coenzyme M 7-mercaptoheptanoylthreonine-phosphate heterodisulfide + 2 Reduced coenzyme F420 + 2 Oxidized ferredoxin (R11928, EC 1.8.98.4). Catalysed by heterodisulfide reductase subunit A2: SULA_2132; heterodisulfide reductase subunit B2: SULA_2131, SULA_2135; heterodisulfide reductase subunit C2: SULA_2130, SULA_2134.
- Coenzyme M 7-mercaptoheptanoylthreonine-phosphate heterodisulfide <=> Coenzyme B + Coenzyme M. Coenzyme B + Coenzyme M + 2 Reduced ferredoxin + 2 H+ <=> Coenzyme M 7-mercaptoheptanoylthreonine-phosphate heterodisulfide + 2 Oxidized ferredoxin + 2 Hydrogen (R11943, EC 1.8.98.5). Catalysed by heterodisulfide reductase subunit A2: SULA_2132; heterodisulfide reductase subunit B2: SULA_2131, SULA_2135; heterodisulfide reductase subunit C2: SULA_2130, SULA_2134.
- Coenzyme M 7-mercaptoheptanoylthreonine-phosphate heterodisulfide <=> Coenzyme B + Coenzyme M. Coenzyme B + Coenzyme M + 2 Reduced ferredoxin + 2 CO2 + 2 H+ <=> Coenzyme M 7-mercaptoheptanoylthreonine-phosphate heterodisulfide + 2 Oxidized ferredoxin + 2 Formate (R11944, EC 1.8.98.6). Catalysed by heterodisulfide reductase subunit A2: SULA_2132; heterodisulfide reductase subunit B2: SULA_2131, SULA_2135; heterodisulfide reductase subunit C2: SULA_2130, SULA_2134.
- Indoleglycerol phosphate <=> Indole. Indoleglycerol phosphate <=> Indole + D-Glyceraldehyde 3-phosphate (R02340, EC 4.2.1.20). Catalysed by tryptophan synthase alpha chain: SULA_1902; tryptophan synthase beta chain: SULA_1901, SULA_2144.
- Nitric oxide <=> Nitrous oxide. 2 Nitric oxide + 2 Ferrocytochrome c + 2 H+ <=> Nitrous oxide + 2 Ferricytochrome c + H2O (R00294, EC 1.7.2.5). Catalysed by nitric oxide reductase subunit B: SULA_2427.
- Acetate <=> Acetyl-CoA. ATP + Acetate + CoA <=> AMP + Diphosphate + Acetyl-CoA (R00235, EC 6.2.1.1). Catalysed by acetyl-CoA synthetase: SULA_0033, acs (SULA_0658), SULA_2723, SULA_2809.
- 3-Ureidopropionate <=> beta-Alanine. 3-Ureidopropionate + H2O <=> beta-Alanine + CO2 + Ammonia (R00905, EC 3.5.1.6). Catalysed by beta-ureidopropionase / N-carbamoyl-L-amino-acid hydrolase: SULA_0520.
- (R)-3-Ureidoisobutyrate <=> (R)-3-Amino-2-methylpropanoate. (R)-3-Ureidoisobutyrate + H2O <=> (R)-3-Amino-2-methylpropanoate + CO2 + Ammonia (R04666, EC 3.5.1.6). Catalysed by beta-ureidopropionase / N-carbamoyl-L-amino-acid hydrolase: SULA_0520.
- Maleic acid <=> Fumarate (R01087, EC 5.2.1.1). Catalysed by maleate isomerase: SULA_0726.
- L-Threonine <=> 2-Oxobutanoate. L-Threonine <=> 2-Oxobutanoate + Ammonia (R00996, EC 4.3.1.19). Catalysed by threonine dehydratase: SULA_1264.
- Ammonia <=> L-Glutamine. ATP + L-Glutamate + Ammonia <=> ADP + Orthophosphate + L-Glutamine (R00253, EC 6.3.1.2). Catalysed by glutamine synthetase: SULA_0237, glnA (SULA_1384).
- (2R)-3-Sulfolactate <=> 3-Sulfopyruvate. (2R)-3-Sulfolactate + NAD+ <=> 3-Sulfopyruvate + NADH + H+ (R07136, EC 1.1.1.37). Catalysed by malate dehydrogenase: SULA_0389.
- Homogentisate <=> 4-Maleylacetoacetate. Homogentisate + Oxygen <=> 4-Maleylacetoacetate (R02519, EC 1.13.11.5). Catalysed by homogentisate 1,2-dioxygenase: SULA_2396.
- L-Serine <=> Pyruvate. L-Serine <=> Pyruvate + Ammonia (R00220, EC 4.3.1.19). Catalysed by threonine dehydratase: SULA_1264.
- UDP-N-acetyl-2-amino-2-deoxy-D-glucuronate <=> UDP-2-acetamido-2-deoxy-alpha-D-ribo-hex-3-uluronate. UDP-N-acetyl-2-amino-2-deoxy-D-glucuronate + NAD+ <=> UDP-2-acetamido-2-deoxy-alpha-D-ribo-hex-3-uluronate + NADH + H+ (R10140, EC 1.1.1.335). Catalysed by UDP-N-acetyl-2-amino-2-deoxyglucuronate dehydrogenase: SULA_0826.
- 1D-myo-Inositol 3-phosphate <=> myo-Inositol. 1D-myo-Inositol 3-phosphate + H2O <=> myo-Inositol + Orthophosphate (R01187, EC 3.1.3.25). Catalysed by myo-inositol-1(or 4)-monophosphatase: SULA_0216.
- (S)-1-Pyrroline-5-carboxylate <=> L-Proline. L-Proline + NADP+ <=> (S)-1-Pyrroline-5-carboxylate + NADPH + H+ (R01251, EC 1.5.1.2). Catalysed by pyrroline-5-carboxylate reductase: SULA_1519.
- Sulfate <=> Adenylyl sulfate. ATP + Sulfate <=> Diphosphate + Adenylyl sulfate (R00529, EC 2.7.7.4). Catalysed by sulfate adenylyltransferase: sat (SULA_0700).
- 3'-Phosphoadenylyl sulfate <=> Sulfite. Thioredoxin + 3'-Phosphoadenylyl sulfate <=> Thioredoxin disulfide + Sulfite + Adenosine 3',5'-bisphosphate (R02021, EC 1.8.4.8). Catalysed by phosphoadenosine phosphosulfate reductase: SULA_0699.
- 2-Oxo-2,3-dihydrofuran-5-acetate <=> 3-Oxoadipate. 2-Oxo-2,3-dihydrofuran-5-acetate + H2O <=> 3-Oxoadipate (R02991, EC 3.1.1.24). Catalysed by 3-oxoadipate enol-lactonase: SULA_1117.
- 2,5-Dioxopentanoate <=> 2-Oxoglutarate. 2,5-Dioxopentanoate + NADP+ + H2O <=> 2-Oxoglutarate + NADPH + H+ (R00264, EC 1.2.1.26). Catalysed by 2,5-dioxopentanoate dehydrogenase: SULA_0895.
- (S)-1-Pyrroline-5-carboxylate <=> L-Proline. L-Proline + NAD+ <=> (S)-1-Pyrroline-5-carboxylate + NADH + H+ (R01248, EC 1.5.1.2). Catalysed by pyrroline-5-carboxylate reductase: SULA_1519.
- alpha-Carotene <=> Zeinoxanthin. alpha-Carotene + 2 Reduced ferredoxin + H+ + Oxygen <=> Zeinoxanthin + 2 Oxidized ferredoxin + H2O (R07530, EC 1.14.15.24). Catalysed by beta-carotene 3-hydroxylase: SULA_0695.
- Canthaxanthin <=> Phoenicoxanthin. Canthaxanthin + 2 Reduced ferredoxin + H+ + Oxygen <=> Phoenicoxanthin + 2 Oxidized ferredoxin + H2O (R07568, EC 1.14.15.24). Catalysed by beta-carotene 3-hydroxylase: SULA_0695.
- Phoenicoxanthin <=> Astaxanthin. Phoenicoxanthin + 2 Reduced ferredoxin + H+ + Oxygen <=> Astaxanthin + 2 Oxidized ferredoxin + H2O (R07572, EC 1.14.15.24). Catalysed by beta-carotene 3-hydroxylase: SULA_0695.
- 3-Phospho-D-glycerate <=> 3-Phosphonooxypyruvate. 3-Phospho-D-glycerate + NAD+ <=> 3-Phosphonooxypyruvate + NADH + H+ (R01513, EC 1.1.1.95). Catalysed by D-3-phosphoglycerate dehydrogenase / 2-oxoglutarate reductase: SULA_1917.
- 4-Aminobutanoate <=> Succinate semialdehyde. 4-Aminobutanoate + 2-Oxoglutarate <=> Succinate semialdehyde + L-Glutamate (R01648, EC 2.6.1.19). Catalysed by 4-aminobutyrate aminotransferase: SULA_0982.
- alpha-D-Glucose 6-phosphate <=> D-Glucose 1-phosphate. D-Glucose 1-phosphate <=> alpha-D-Glucose 6-phosphate (R00959, EC 5.4.2.2). Catalysed by phosphomannomutase / phosphoglucomutase: glmM.
- Toluene <=> Benzyl alcohol. Benzyl alcohol + 2 Oxidized ferredoxin + H2O <=> Toluene + Oxygen + 2 Reduced ferredoxin + 2 H+ (R02550, EC 1.14.13.-). Catalysed by toluene monooxygenase system protein A: SULA_2229; toluene monooxygenase system ferredoxin subunit: SULA_2231; toluene monooxygenase system protein D: SULA_2232; toluene monooxygenase system protein E: SULA_2233.
- L-Arogenate <=> L-Phenylalanine. L-Arogenate <=> L-Phenylalanine + H2O + CO2 (R00691, EC 4.2.1.51). Catalysed by prephenate dehydratase: SULA_1263.
- UDP-glucose <=> UDP-6-sulfoquinovose. UDP-glucose + Sulfite <=> UDP-6-sulfoquinovose + H2O (R05775, EC 3.13.1.1). Catalysed by UDP-sulfoquinovose synthase: SULA_0388.
- Hexadecanoic acid <=> Palmitoyl-CoA. ATP + Hexadecanoic acid + CoA <=> AMP + Palmitoyl-CoA + Diphosphate (R01280, EC 6.2.1.3). Catalysed by long-chain-fatty-acid---CoA ligase: SULA_0842, SULA_1387.
- Ubiquinone + NADH + H+ => Ubiquinol + NAD+. Ubiquinone + NADH + H+ + 4 H+ <=> Ubiquinol + NAD+ + 4 H+ (R11945, EC 7.1.1.2). Catalysed by NADH-quinone oxidoreductase subunit A: SULA_1341; NADH-quinone oxidoreductase subunit B: SULA_1750; NADH-quinone oxidoreductase subunit C: SULA_1342; NADH-quinone oxidoreductase subunit D: SULA_1343; NADH-quinone oxidoreductase subunit H: nuoH (SULA_1344); NADH-quinone oxidoreductase subunit I: nuoI (SULA_1345); NADH-quinone oxidoreductase subunit J: SULA_1346; NADH-quinone oxidoreductase subunit K: SULA_1347; NADH-quinone oxidoreductase subunit N: nuoN (SULA_1349); NADH-quinone oxidoreductase subunit L/M: SULA_1348.
- D-Ribose 5-phosphate <=> 5-Phospho-alpha-D-ribose 1-diphosphate. ATP + D-Ribose 5-phosphate <=> AMP + 5-Phospho-alpha-D-ribose 1-diphosphate (R01049, EC 2.7.6.1). Catalysed by ribose-phosphate pyrophosphokinase: SULA_2049.
- (Glc)3 (GlcNAc)2 (Man)9 (PP-Dol)1 + Protein asparagine <=> Dolichyl diphosphate + (Glc)3 (GlcNAc)2 (Man)9 (Asn)1. Protein asparagine + G00008 <=> Dolichyl diphosphate + G00009 (R05976, EC 2.4.99.18). Catalysed by dolichyl-diphosphooligosaccharide---protein glycosyltransferase: SULA_2057.
- ADP + Orthophosphate <=> ATP + H2O. ATP + H2O <=> ADP + Orthophosphate (R00086, EC 3.6.1.15). Catalysed by nucleoside-triphosphatase: SULA_2912.
- D-Ribose 5-phosphate + D-Glyceraldehyde 3-phosphate + L-Glutamine <=> Pyridoxal phosphate. D-Ribose 5-phosphate + D-Glyceraldehyde 3-phosphate + L-Glutamine <=> Pyridoxal phosphate + L-Glutamate + 3 H2O + Orthophosphate (R10089, EC 4.3.3.6). Catalysed by pyridoxal 5'-phosphate synthase pdxS subunit: pdxS (SULA_1665); pyridoxal 5'-phosphate synthase pdxT subunit: pdxT (SULA_1666).
- Sulfur <=> Hydrogen sulfide. Sulfur + Reduced acceptor <=> Hydrogen sulfide + Acceptor (R03533). Catalysed by sulfur reductase FeS subunit: SULA_2431.
- 2-Oxoadipate <=> Glutaryl-CoA. 2-Oxoadipate + CoA + NAD+ <=> Glutaryl-CoA + CO2 + NADH + H+ (R01933, EC 1.2.1.-). Catalysed by dihydrolipoyl dehydrogenase: SULA_0364, SULA_2126, SULA_2389, SULA_2420.
- 3-Oxostearoyl-[acp] <=> (3R)-3-Hydroxyoctadecanoyl-[acyl-carrier protein]. 3-Oxostearoyl-[acp] + NADPH + H+ <=> (3R)-3-Hydroxyoctadecanoyl-[acyl-carrier protein] + NADP+ (R07763, EC 1.1.1.100). Catalysed by 3-oxoacyl-[acyl-carrier protein] reductase: SULA_0088, SULA_0302, fabG, SULA_1985.
- Octanoic acid <=> [Lipoyl-carrier protein E2]-N6-octanoyl-L-lysine. ATP + Octanoic acid + Lipoyl-carrier protein E2 <=> [Lipoyl-carrier protein E2]-N6-octanoyl-L-lysine + AMP + Diphosphate (R12429, EC 6.3.1.20). Catalysed by lipoate---protein ligase: SULA_0931, SULA_0934, SULA_2066, SULA_2117.
- Retinol <=> Retinal. Retinol + NAD+ <=> Retinal + NADH + H+ (R02124, EC 1.1.1.1). Catalysed by alcohol dehydrogenase, propanol-preferring: SULA_0303, SULA_0334, SULA_2454.
- Links beta-Carotene and Zeaxanthin. beta-Carotene + 4 Reduced ferredoxin + 2 H+ + 2 Oxygen <=> Zeaxanthin + 4 Oxidized ferredoxin + 2 H2O (R09747, EC 1.14.15.24). Catalysed by beta-carotene 3-hydroxylase: SULA_0695.
- Acetoacetyl-CoA <=> (S)-3-Hydroxybutanoyl-CoA. (S)-3-Hydroxybutanoyl-CoA + NADP+ <=> Acetoacetyl-CoA + NADPH + H+ (R01976, EC 1.1.1.157). Catalysed by 3-hydroxybutyryl-CoA dehydrogenase: SULA_0779.
- 3-Oxopropanoate <=> beta-Alanine. beta-Alanine + 2-Oxoglutarate <=> 3-Oxopropanoate + L-Glutamate (R00908, EC 2.6.1.19, 2.6.1.55). Catalysed by 4-aminobutyrate aminotransferase: SULA_0982; taurine---2-oxoglutarate transaminase: SULA_0521.
- Propanoyl-CoA <=> 2-Methylacetoacetyl-CoA. Propanoyl-CoA + Acetyl-CoA <=> CoA + 2-Methylacetoacetyl-CoA (R00927, EC 2.3.1.16). Catalysed by acetyl-CoA acyltransferase: SULA_0299, SULA_0499, SULA_1635.
- 2,5-Dichloro-4-oxohex-2-enedioate <=> 2,5-Dichloro-carboxymethylenebut-2-en-4-olide. 2,5-Dichloro-carboxymethylenebut-2-en-4-olide + H2O <=> 2,5-Dichloro-4-oxohex-2-enedioate (R06835, EC 3.1.1.45). Catalysed by carboxymethylenebutenolidase: SULA_2822.
- L-Glutamate <=> L-Glutamine. L-Glutamine + H2O <=> L-Glutamate + Ammonia (R00256, EC 3.5.1.2, 6.3.5.5). Catalysed by carbamoyl-phosphate synthase large subunit: carB; carbamoyl-phosphate synthase small subunit: SULA_1730; phosphoribosylformylglycinamidine synthase subunit PurQ / glutaminase: purQ.
- 2-Oxoglutaramate <=> 2-Oxoglutarate. 2-Oxoglutaramate + H2O <=> 2-Oxoglutarate + Ammonia (R00269, EC 3.5.1.3). Catalysed by omega-amidase: SULA_1046.
- 2-Oxoglutarate <=> L-Glutamate. L-Glutamate + NAD+ + H2O <=> 2-Oxoglutarate + Ammonia + NADH + H+ (R00243, EC 1.4.1.3). Catalysed by glutamate dehydrogenase (NAD(P)+): SULA_2328, SULA_2726, SULA_2758.
- (4R)-4-Hydroxy-2-oxoglutarate <=> L-erythro-4-Hydroxyglutamate. L-erythro-4-Hydroxyglutamate + 2-Oxoglutarate <=> (4R)-4-Hydroxy-2-oxoglutarate + L-Glutamate (R05052, EC 2.6.1.1). Catalysed by aspartate aminotransferase: SULA_1908.
- Glyoxylate <=> Glycolate. Glycolate + Acceptor <=> Glyoxylate + Reduced acceptor (R00476, EC 1.1.99.14). Catalysed by glycolate dehydrogenase FAD-linked subunit: SULA_0936, SULA_2213.
- Acetate <=> Acetyl-CoA. ATP + Acetate + CoA <=> ADP + Acetyl-CoA + Orthophosphate (R00229, EC 6.2.1.13). Catalysed by acetate---CoA ligase (ADP-forming): SULA_2619.
- Acetate <=> Acetyl adenylate. ATP + Acetate <=> Diphosphate + Acetyl adenylate (R00316, EC 6.2.1.1). Catalysed by acetyl-CoA synthetase: SULA_0033, acs, SULA_2723, SULA_2809.
- Acetyl adenylate <=> Acetyl-CoA. Acetyl adenylate + CoA <=> AMP + Acetyl-CoA (R00236, EC 6.2.1.1). Catalysed by acetyl-CoA synthetase: SULA_0033, acs, SULA_2723, SULA_2809.
- Acetyl phosphate <=> Acetate. Acetyl phosphate + H2O <=> Acetate + Orthophosphate (R00317, EC 3.6.1.7). Catalysed by acylphosphatase: SULA_1900.
- L-Cysteate <=> 3-Sulfopyruvate. L-Cysteate + 2-Oxoglutarate <=> 3-Sulfopyruvate + L-Glutamate (R02433, EC 2.6.1.1). Catalysed by aspartate aminotransferase: SULA_1908.
- Pyruvate <=> Mercaptopyruvate. Mercaptopyruvate + Thioredoxin <=> Hydrogen sulfide + Pyruvate + Thioredoxin disulfide (R03105, EC 2.8.1.2). Catalysed by thiosulfate/3-mercaptopyruvate sulfurtransferase: SULA_2022, SULA_2680.
- 3-Sulfinylpyruvate <=> 3-Sulfino-L-alanine. 3-Sulfino-L-alanine + 2-Oxoglutarate <=> 3-Sulfinylpyruvate + L-Glutamate (R02619, EC 2.6.1.1). Catalysed by aspartate aminotransferase: SULA_1908.
- Taurine <=> Sulfoacetaldehyde. Taurine + 2-Oxoglutarate <=> Sulfoacetaldehyde + L-Glutamate (R01684, EC 2.6.1.55). Catalysed by taurine---2-oxoglutarate transaminase: SULA_0521.
- Mercaptopyruvate <=> L-Cysteine. L-Cysteine + 2-Oxoglutarate <=> Mercaptopyruvate + Glutamate (R00896, EC 2.6.1.1). Catalysed by aspartate aminotransferase: SULA_1908.
- Phosphoenolpyruvate <=> Pyruvate. Nucleoside triphosphate + Pyruvate <=> NDP + Phosphoenolpyruvate (R02320, EC 2.7.1.40). Catalysed by pyruvate kinase: pyk.
- Oxaloacetate <=> L-Aspartate. L-Aspartate + H2O + Oxygen <=> Oxaloacetate + Ammonia + Hydrogen peroxide (R00357, EC 1.4.3.16). Catalysed by L-aspartate oxidase: SULA_2006.
- 2-Oxoglutarate <=> Succinyl-CoA. 2-Oxoglutarate + CoA + NAD+ <=> Succinyl-CoA + CO2 + NADH + H+ (R08549, EC 1.2.1.105). Catalysed by dihydrolipoyl dehydrogenase: SULA_0364, SULA_2126, SULA_2389, SULA_2420.
- D-Glutamate <=> D-Glutamine. D-Glutamine + H2O <=> D-Glutamate + Ammonia (R01579, EC 3.5.1.2). Catalysed by phosphoribosylformylglycinamidine synthase subunit PurQ / glutaminase: purQ.
- 5'-Methylthioadenosine <=> 5'-S-Methyl-5'-thioinosine. 5'-Methylthioadenosine + H2O <=> 5'-S-Methyl-5'-thioinosine + Ammonia (R09660, EC 3.5.4.31). Catalysed by 5-methylthioadenosine/S-adenosylhomocysteine deaminase: SULA_1763.
- 2-Methylpropanoyl-CoA <=> 2-Methylprop-2-enoyl-CoA. 2-Methylpropanoyl-CoA + Acceptor <=> 2-Methylprop-2-enoyl-CoA + Reduced acceptor (R02661, EC 1.3.8.7). Catalysed by acyl-CoA dehydrogenase: SULA_0919.
- 2-Methylprop-2-enoyl-CoA <=> (S)-3-Hydroxyisobutyryl-CoA. 2-Methylprop-2-enoyl-CoA + H2O <=> (S)-3-Hydroxyisobutyryl-CoA (R04224, EC 4.2.1.17). Catalysed by enoyl-CoA hydratase: SULA_0428.
- (S)-3-Hydroxyisobutyrate <=> (S)-Methylmalonate semialdehyde. (S)-3-Hydroxyisobutyrate + NAD+ <=> (S)-Methylmalonate semialdehyde + NADH + H+ (R05066, EC 1.1.1.31). Catalysed by 3-hydroxyisobutyrate dehydrogenase: SULA_1984, SULA_2417.
- 2-Phenylacetamide <=> Phenylacetic acid. 2-Phenylacetamide + H2O <=> Phenylacetic acid + Ammonia (R02540, EC 3.5.1.4). Catalysed by amidase: SULA_2860.
- Itaconate <=> Itaconyl-CoA. ATP + Itaconate + CoA <=> ADP + Orthophosphate + Itaconyl-CoA (R02404, EC 6.2.1.5). Catalysed by succinyl-CoA synthetase alpha subunit: sucD; succinyl-CoA synthetase beta subunit: SULA_0284.
- Guanosine 3'-diphosphate 5'-triphosphate <=> Guanosine 3',5'-bis(diphosphate). Guanosine 3'-diphosphate 5'-triphosphate + H2O <=> Guanosine 3',5'-bis(diphosphate) + Orthophosphate (R03409, EC 3.6.1.11, 3.6.1.40). Catalysed by exopolyphosphatase / guanosine-5'-triphosphate,3'-diphosphate pyrophosphatase: SULA_2193.
- GDP <=> GTP. GTP + Pyruvate <=> GDP + Phosphoenolpyruvate (R00430, EC 2.7.1.40). Catalysed by pyruvate kinase: pyk.
- GTP <=> 3',5'-Cyclic GMP. GTP <=> 3',5'-Cyclic GMP + Diphosphate (R00434, EC 4.6.1.1). Catalysed by adenylate cyclase, class 2: cyaB (SULA_1269).
- 3',5'-Cyclic GMP <=> GMP. 3',5'-Cyclic GMP + H2O <=> GMP (R01234, EC 3.1.4.17). Catalysed by 3',5'-cyclic-nucleotide phosphodiesterase: SULA_0250.
- dGTP <=> dGMP. dGTP + H2O <=> dGMP + Diphosphate (R01855, EC 3.6.1.-). Catalysed by XTP/dITP diphosphohydrolase: SULA_1452.
- GTP <=> 2-Amino-5-formylamino-6-(5-phospho-D-ribosylamino)pyrimidin-4(3H)-one. GTP + 3 H2O <=> 2-Amino-5-formylamino-6-(5-phospho-D-ribosylamino)pyrimidin-4(3H)-one + 2 Orthophosphate (R07306, EC 3.5.4.29). Catalysed by GTP cyclohydrolase IIa: SULA_1423.
- Folinic acid <=> 5,10-Methenyltetrahydrofolate. ATP + Folinic acid + H+ <=> ADP + Orthophosphate + 5,10-Methenyltetrahydrofolate (R02301, EC 6.3.3.2). Catalysed by 5-formyltetrahydrofolate cyclo-ligase: SULA_1480.
- Methanethiol <=> Hydrogen sulfide. Methanethiol + Oxygen + H2O <=> Hydrogen sulfide + Formaldehyde + Hydrogen peroxide (R01851, EC 1.8.3.4). Catalysed by methanethiol oxidase: SULA_0656.
- Thiosulfate <=> Sulfite. Thiosulfate + Cyanide ion <=> Sulfite + Thiocyanate (R01931, EC 2.8.1.1). Catalysed by thiosulfate/3-mercaptopyruvate sulfurtransferase: SULA_2022, SULA_2680.
- Adenylyl sulfate <=> P1,P4-Bis(5'-adenosyl)tetraphosphate. Adenylyl sulfate + ATP <=> Sulfate + P1,P4-Bis(5'-adenosyl)tetraphosphate (R01618, EC 2.7.7.53). Catalysed by ATP adenylyltransferase: SULA_1265.
- P1,P4-Bis(5'-adenosyl)tetraphosphate <=> ADP. ADP + ATP <=> Orthophosphate + P1,P4-Bis(5'-adenosyl)tetraphosphate (R00126, EC 2.7.7.53). Catalysed by ATP adenylyltransferase: SULA_1265.
- ATP <=> 3',5'-Cyclic AMP. ATP <=> 3',5'-Cyclic AMP + Diphosphate (R00089, EC 4.6.1.1). Catalysed by adenylate cyclase, class 2: cyaB.
- 3',5'-Cyclic AMP <=> AMP. 3',5'-Cyclic AMP + H2O <=> AMP (R00191, EC 3.1.4.17). Catalysed by 3',5'-cyclic-nucleotide phosphodiesterase: SULA_0250.
- dATP <=> dADP. dATP + Pyruvate <=> dADP + Phosphoenolpyruvate (R01138, EC 2.7.1.40). Catalysed by pyruvate kinase: pyk.
- dADP <=> dAMP. ATP + dAMP <=> ADP + dADP (R01547, EC 2.7.4.3). Catalysed by adenylate kinase: SULA_1780; adenylate kinase: SULA_1484.
- Hydrogen sulfide <=> Sulfur. Hydrogen sulfide + NAD+ <=> Sulfur + NADH + H+ (R10419, EC 1.8.1.18). Catalysed by CoA-dependent NAD(P)H sulfur oxidoreductase: cdr (SULA_0096).
- Hydrogen sulfide <=> Sulfur. Hydrogen sulfide + NADP+ <=> Sulfur + NADPH + H+ (R10438, EC 1.8.1.18). Catalysed by CoA-dependent NAD(P)H sulfur oxidoreductase: cdr.
- Methanesulfonic acid <=> Sulfite. Methanesulfonic acid + NADH + H+ + Oxygen <=> Formaldehyde + NAD+ + Sulfite + H2O (R09513, EC 1.14.13.111). Catalysed by toluene monooxygenase system ferredoxin subunit: SULA_2231.
- Cob(I)yrinate a,c diamide <=> Adenosyl cobyrinate a,c diamide. Cob(I)yrinate a,c diamide + ATP <=> Adenosyl cobyrinate a,c diamide + Triphosphate (R05220, EC 2.5.1.17). Catalysed by cob(I)alamin adenosyltransferase: SULA_1395, SULA_1681.
- 2-Oxobutanoate <=> Propanoyl-CoA. 2 Oxidized ferredoxin + 2-Oxobutanoate + CoA <=> 2 Reduced ferredoxin + Propanoyl-CoA + CO2 + 2 H+ (R01199, EC 1.2.7.1). Catalysed by pyruvate ferredoxin oxidoreductase alpha subunit: SULA_0559, SULA_2870; pyruvate ferredoxin oxidoreductase beta subunit: SULA_0558, SULA_2205, SULA_2871; pyruvate ferredoxin oxidoreductase delta subunit: SULA_0560, SULA_2207, SULA_2869; pyruvate ferredoxin oxidoreductase gamma subunit: SULA_0561, SULA_2208.
- (S)-3-Methyl-2-oxopentanoic acid <=> (S)-2-Methylbutanoyl-CoA. (S)-3-Methyl-2-oxopentanoic acid + CoA + 2 Oxidized ferredoxin <=> (S)-2-Methylbutanoyl-CoA + CO2 + 2 Reduced ferredoxin + H+ (R08567, EC 1.2.7.7). Catalysed by 2-oxoisovalerate ferredoxin oxidoreductase alpha subunit: SULA_2206.
- D-Fructose 1-phosphate <=> Glycerone phosphate. D-Fructose 1-phosphate <=> Glycerone phosphate + D-Glyceraldehyde (R02568, EC 4.1.2.13). Catalysed by fructose 1,6-bisphosphate aldolase/phosphatase: SULA_1304; fructose-bisphosphate aldolase, class I: SULA_0995.
- alpha-D-Glucose <=> beta-D-Glucose (R01602, EC 5.1.3.3). Catalysed by aldose 1-epimerase: SULA_0549.
- alpha-D-Glucose <=> Dextrin. Dextrin + H2O <=> D-Glucose + Dextrin (R01791, EC 3.2.1.3). Catalysed by glucoamylase: SULA_0266.
- Uracil <=> Cytosine. Cytosine + H2O <=> Uracil + Ammonia (R00974, EC 3.5.4.1). Catalysed by cytosine/creatinine deaminase: SULA_0574.
